1349827.3 (emmamglass/PATHGENN): Reactions with no subsystem
Organism: Campylobacter jejuni subsp. jejuni M129
88 reactions and 80 genes.
Gene identifiers with a prefix, such as cjl:PJ17_08840, appear to be sequence matches in KEGG and can belong to other species.

1. 3'(2'),5'-BISPHOSPHATE-NUCLEOTIDASE-RXN (rxn32810_c), EC 3.1.3.7
   Adenosine 3-5-bisphosphate + H2O → AMP + Phosphate  (cytosol)
   Genes: cjl:PJ17_08840 or bcp:BLBCPU_438 or dal:Dalk_2742 or kst:KSMBR1_2007

2. Udp-N-Acetyl-D-Galactosamine:D-Glucuronyl-N-Acetyl-1,3-Beta-D-Galactosaminylproteoglycan Beta-1,4-N-Acetylgalactosaminyltransferase (rxn06741_c), EC 2.4.1.175
   D-Glucuronyl-N-acetyl-1,3-beta-D-galactosaminylproteoglycan + UDP-N-acetyl-D-galactosamine ⇌ N-Acetyl-beta-D-galactosaminyl-1,4-beta-D-glucuronyl-N-acetyl-1,3- beta-D-galactosaminylproteoglycan + UDP  (cytosol)
   Genes: pmu:PM0775 or fbl:Fbal_0446

3. Alpha-D-Glucuronate:N-Acetyl-Beta-D-Galactosaminyl-(1->4)-Beta-D-Glucuronosyl-Proteoglycan 3-Beta-Glucuronosyltransferase (rxn07241_c), EC 2.4.1.226
   N-Acetyl-beta-D-galactosaminyl-(1->4)-beta-D- glucuronosylproteoglycan + UDPglucuronate ⇌ beta-D-Glucuronosyl-(1->3)-N-acetyl-beta-D-galactosaminyl-(1->4)- beta-D-glucuronosylproteoglycan + UDP  (cytosol)
   Genes: pmu:PM0775 or fbl:Fbal_0446

4. dTDPglucose 4-epimerase (rxn32605_c), EC 5.1.3.2
   dTDPglucose ⇌ dTDP-galactose  (cytosol)
   Genes: cjer:H730_06625

5. Pled (rxn26310_c), EC 2.7.7.65
   2 GTP ⇌ cdiGMP + 2 PPi + 2 H+  (cytosol)
   Genes: paco:AACT_2886 or slac:SKTS_23530 or micg:GJV80_17860 or had:CDV25_03565 or caby:Cabys_1654 or hmr:Hipma_0333 or dsf:UWK_03168 or gtl:EP073_05690 or tfr:BR63_17360 or drm:Dred_1554 or tjr:TherJR_1765 or lsd:EMK97_18055 or wen:wHa_01880 or mzi:HWN40_06070

6. Phosphodiesterase (Misleading) (rxn26073_c), EC 3.1.4.52
   H2O + cdiGMP ⇌ 5'-Phosphoguanylyl(3'->5')guanosine + H+  (cytosol)
   Genes: mad:HP15_p187g91 or sks:FCN78_13890 or scot:HBA18_16695 or amac:MASE_09290

7. 2-oxoglutarate synthase (rxn31312_c), EC 1.2.7.3
   Succinyl-CoA + Reducedferredoxin + CO2 + H+ ⇌ Oxidizedferredoxin + CoA + 2-Oxoglutarate  (cytosol)
   Genes: cjj:CJJ81176_0560 or cje:Cj0536 or cji:CJSA_0505 or cje:Cj0537

8. L-Ornithine:2-oxo-acid aminotransferase (rxn34570_c)
   2,5-Diaminopentanoate + 2-Oxoglutarate → L-Glutamate + L-Glutamate5-semialdehyde  (cytosol)

9. Protein biosynthesis (protein_rxn)
   0.5 L-Alanine + 0.25 L-Arginine + 0.5 L-Asparagine + 0.5 L-Aspartate + 0.05 L-Cysteine + 0.25 L-Glutamine + 0.5 L-Glutamate + 0.5 Glycine + 0.05 L-Histidine + 0.5 L-Isoleucine + 0.5 L-Leucine + 0.5 L-Lysine + 0.25 L-Methionine + 0.5 L-Phenylalanine + 0.25 L-Proline + 0.5 L-Serine + 0.5 L-Threonine + 0.05 L-Tryptophan + 0.25 L-Tyrosine + 0.5 L-Valine + H2O + 20 ATP → Protein biosynthesis + 20 ADP + 20 Phosphate  (cytosol)

10. Biomass Reaction (biomass_GmNeg)
   0.4 Protein biosynthesis + 0.15 RNA transcription + 0.05 DNA replication + 0.05 Lipid + 0.2 Cofactor Pool + 20 H2O + 20 ATP → Biomass + 20 ADP + 20 Phosphate  (cytosol)

11. Hydrogen-sulfide:ferredoxin oxidoreductase (rxn35488_c), EC 1.8.7.1
   7 H+ + Selenite + 6 Reducedferredoxin ⇌ 3 H2O + Selenide + 6 Oxidizedferredoxin  (cytosol)
   Genes: ppn:Palpr_1617

12. Hydrogen selenide:NADP+ oxidoreductase (rxn06418_c), EC 1.8.1.2
   3 H2O + 3 NADPH + Selenide → 3 NADP + 10 H+ + Selenite  (cytosol)

13. AMP,sulfite:(acceptor) oxidoreductase (rxn13994_c), EC 1.8.99.2
   2 Cytochrome c3+ + Selenite + AMP ⇌ 2 Cytochrome c2+ + Adenylylselenate  (cytosol)
   Genes: csc:Csac_1641

14. Cytochrome C Oxidase (rxn33884_c), EC 1.7.2.1, 1.9.3.1
   O2 + 4 H+ + 4 Cytochrome c2+ ⇌ 2 H2O + 4 Cytochrome c3+  (cytosol)
   Genes: hhy:Halhy_4875 or shew:CKQ84_06780

15. Nitrite:(acceptor) oxidoreductase (rxn14173_c), EC 1.7.99.4
   H2O + Nitrite + 2 Cytochrome c3+ ⇌ Nitrate + 3 H+ + 2 Cytochrome c2+  (cytosol)
   Genes: cjl:PJ17_03785

16. Thiosulfate:ferricytochrome-c oxidoreductase (rxn00023_c), EC 1.8.2.2
   2 H2S2O3 + 2 Cytochrome c3+ → Tetrathionate + 2 H+ + 2 Cytochrome c2+  (cytosol)

17. ATP:adenylylsulfate 3'-phosphotransferase (rxn03372_c), EC 2.7.1.25
   ATP + Adenylylselenate ⇌ 3'-Phosphoadenylylselenate + ADP + H+  (cytosol)
   Genes: ahu:A6A40_03165 or brk:CWS35_01960 or bju:BJ6T_83700 or pmob:HG718_01310 or rpe:RPE_1761 or ave:Arcve_1017 or cad:Curi_c25190

18. (FeFe)-hydrogenase (rxn35454_c), EC 1.12.7.2, 1.12.99.-
   2 H+ + 2 Reducedferredoxin ⇌ H2 + 2 Oxidizedferredoxin  (cytosol)
   Genes: mfo:Metfor_0144 or hala:Hrd1104_02775 or atm:ANT_22050

19. Monocarboxylic acid amide amidohydrolase (rxn06522_c), EC 3.5.1.4
   Monocarboxylic acid amide + H2O ⇌ Carboxylic acid + NH3  (cytosol)
   Genes: lagg:B0E33_10030 or vei:Veis_0353

20. N-Acetylmuramoyl-Ala amidohydrolase (rxn02875_c), EC 3.5.1.28
   N-Acetylmuramoyl-Ala + H2O ⇌ N-Acetyl-D-muramoate + L-Alanine  (cytosol)
   Genes: cjl:PJ17_06475 or cth:Cthe_0605 or thet:F1847_00260

21. CTP:tRNA cytidylyltransferase (rxn16221_c), EC 2.7.7.72
   CTP + tRNA with a 3' cytidine ⇌ tRNA with a 3' CC + PPi + H+  (cytosol)
   Genes: cjl:PJ17_03830

22. ATP:tRNA adenylyltransferase (rxn16223_c), EC 2.7.7.72
   tRNA with a 3' CC + ATP ⇌ tRNA with a 3' CCA end + PPi + H+  (cytosol)
   Genes: cjl:PJ17_03830

23. O3-Acetyl-L-serine acetate-lyase (adding hydrogen sulfide) (rxn33241_c), EC 2.5.1.47, 2.5.1.49
   H2S2O3 + O-Acetyl-L-serine + trdrd ⇌ Acetate + L-Cysteine + H+ + Sulfite + trdox  (cytosol)
   Genes: ccy:YSS_09820 or cje:Cj0912c

24. Hydrogen Sulfide Nadp Oxidoreductase (rxn31408_c)
   3 H2O + NADP + H2S ⇌ NADPH + 5 H+ + Sulfite  (cytosol)
   Genes: mdr:MDOR_23490

25. phosphopantothenate-cysteine ligase (rxn10003_c)
   CTP + L-Cysteine + 4-phosphopantothenate → Phosphate + H+ + CDP + (R)-4'-Phosphopantothenoyl-L-cysteine  (cytosol)

26. thiazole synthesis from xylulose (rxn10816_c)
   1-Deoxy-D-xylulose + L-Tyrosine + L-Cysteine → 4-Hydroxy-benzylalcohol + H2O + CO2 + NH3 + Pyruvate + 2 H+ + 4-Methyl-5--2-hydroxyethyl-thiazole  (cytosol)

27. (S)-2-Acetolactate pyruvate-lyase (carboxylating) (rxn34626_c), EC 2.2.1.6
   2-Hydroxyethyl-ThPP + Pyruvate ⇌ (2S)-2-hydroxy-2-methyl-3-oxobutanoate + TPP  (cytosol)
   Genes: cjl:PJ17_02780 or cje:Cj0575

28. (S)-2-Aceto-2-hydroxybutanoate pyruvate-lyase (carboxylating) (rxn31792_c), EC 2.2.1.6
   2-Oxobutyrate + 2-Hydroxyethyl-ThPP ⇌ 2-Aceto-2-hydroxybutanoate + TPP  (cytosol)
   Genes: cjl:PJ17_02780 or cje:Cj0575

29. 2-Acetolactate pyruvate-lyase (carboxylating) (rxn33391_c), EC 2.2.1.6
   Pyruvate + 2-Hydroxyethyl-ThPP ⇌ TPP + ALCTT  (cytosol)
   Genes: cjl:PJ17_02780 or cje:Cj0575

30. Hypothetical enzyme (rxn13147_c)
   H2O + Pyruvate + H+ + Glyceraldehyde3-phosphate → Phosphate + CO2 + 1-Deoxy-D-xylulose  (cytosol)

31. 4-hydroxy-benzyl-alcohol dehydrogenase (rxn12239_c)
   NAD + 4-Hydroxy-benzylalcohol → p-Hydroxybenzaldehyde + NADH + H+  (cytosol)

32. (5-L-Glutamyl)-Peptide:Se-Methylselenocysteine 5-Glutamyltransferase (rxn06817_c), EC 2.3.2.2
   Se-Methylselenocysteine + (5-L-Glutamyl)-peptide ⇌ 5-L-Glutamyl-Se-methylselenocysteine + Peptide  (cytosol)
   Genes: cjd:JJD26997_0042

33. gamma-glutamyltranspeptidase family protein (rxn31675_c), EC 2.3.2.2
   Leukotriene C4 + H2O ⇌ LTD4 + 2-Aminoglutaric acid  (cytosol)
   Genes: cjd:JJD26997_0042

34. Gamma Glutamyl Beta Aminopropiononitrile Amidohydrolase (rxn31443_c)
   2-Aminoglutaric acid + H+ + L-3-Cyanoalanine → gamma-Glutamyl-3-aminopropiononitrile + H2O + CO2  (cytosol)
   Genes: cjd:JJD26997_0042

35. 4-(phosphonooxy)threonine:NAD oxidoreductase (rxn11663_c), EC 1.1.1.262
   NAD + 4-(Phosphonooxy)-threonine → NADH + CO2 + 3-Amino-2-oxopropyl phosphate  (cytosol)
   Genes: cjz:M635_01890 or rhj:HZY79_12550

36. Acylphosphatase (rxn34191_c), EC 3.6.1.7
   H2O + 1,3-Bisphospho-D-glycerate → Phosphate + H+ + 3-Phosphoglycerate  (cytosol)
   Genes: laca:LAC1533_1324

37. Malate Oxidase (rxn20161_c), EC 1.1.3.3
   O2 + L-Malate → H2O2 + Oxaloacetate  (cytosol)
   Genes: cjp:A911_01910

38. ATP:N-acetyl-D-glucosamine 1-phosphotransferase (rxn15882_c), EC 2.7.1.162
   N-Acetyl-beta-D-glucosamine + ATP ⇌ 2-acetamido-2-deoxy-1-O-phosphonato-alpha-D-glucopyranose + ADP + H+  (cytosol)
   Genes: pleo:OHA_1_02959

39. 1.3.1.10-RXN (rxn37889_c), EC 1.3.1.104, 1.3.1.39
   Acyl-[acyl-carrier protein] + NADP ⇌ trans-2,3-Dehydroacyl-[acyl-carrier protein] + NADPH + H+  (cytosol)
   Genes: cjl:PJ17_07370

40. UDP-glucose:ditrans,octacis-undecaprenyl-phosphate glucose phosphotransferase (rxn16485_c), EC 2.7.8.31
   (2Z,6Z,10Z,14Z,18Z,22Z,26Z,30Z,34E,38E)-3,7,11,15,19,23,27,31,35,39,43-undecamethyltetratetraconta-2,6,10,14,18,22,26,30,34,38,42-undecaen-1-yl phosphate + UDP-glucose ⇌ alpha-D-Glucopyranosyl-diphospho-ditrans,octacis-undecaprenol + UMP  (cytosol)
   Genes: bic:LMTR13_09660

41. Acetaldehyde oxime hydro-lyase (rxn02030_c), EC 4.99.1.5
   Aldoxime ⇌ R-CN + H2O  (cytosol)
   Genes: noh:G5V57_16060

42. 3-Methyl-2-Oxobutanoate:Lipoamide Oxidoreductase(Decarboxylating And Acceptor-2-Methylpropanoylating) (rxn30541_c), EC 1.2.4.4
   Lipoamide + H+ + 3-Methyl-2-oxobutanoate → S-(2-Methylpropionyl)-dihydrolipoamide + CO2  (cytosol)
   Genes: sta:STHERM_c19760 or nba:CUN60_05185

43. 2-oxoisovalerate dehydrogenase, putative / 3-methyl-2-oxobutanoate dehydrogenase, putative / branched-chain alpha-keto acid dehydrogenase E1 alpha subunit, putative (rxn31250_c), EC 1.2.4.4
   2-Oxo-3-methylvalerate + H+ + Lipoamide ⇌ S-(2-Methylbutanoyl)-dihydrolipoamide + CO2  (cytosol)
   Genes: sta:STHERM_c19760 or nba:CUN60_05185

44. NADH:(quinone-acceptor) oxidoreductase (rxn06429_c), EC 1.6.5.2
   Vitamin K + NADH + H+ ⇌ Reduced Vitamin K + NAD  (cytosol)
   Genes: meth:MBMB1_1731

45. Aconitate Hydratase, Glyoxysome (rxn35518_c), EC 4.2.1.3
   Citrate ⇌ Isocitrate  (cytosol)
   Genes: cjl:PJ17_04040

46. tRNA-guanine:queuine tRNA-ribosyltransferase (rxn06485_c), EC 2.4.2.29
   Base Q + tRNA guanine ⇌ tRNA queuine + Guanine  (cytosol)
   Genes: cje:Cj1010 or psf:PSE_3210

47. Histidinol dehydrogenase (rxn28381_c), EC 1.1.1.23
   H2O + 2 NAD + L-Histidinol ⇌ 2 NADH + 3 H+ + L-Histidine  (cytosol)
   Genes: cjl:PJ17_08320

48. tRNA containing 5-carboxymethylaminomethyl-2-thiouridine:oxygenoxidoreductase (rxn13976_c), EC 1.5.3.-
   tRNA containing cnm5s2U + H2O + O2 ⇌ tRNA containing 5-aminomethyl-2-thiouridine + H2O2 + Glyoxalate  (cytosol)
   Genes: cjl:PJ17_06470

49. S-adenosyl-L-methionine:tRNA 5-methylaminomethyl-2-thiouridinemethyltransferase (rxn14216_c), EC 2.1.1.61
   tRNA containing 5-aminomethyl-2-thiouridine + S-Adenosyl-L-methionine ⇌ tRNA containing 5-methylaminomethyl-2-thiouridylate + S-Adenosyl-homocysteine + H+  (cytosol)
   Genes: cjl:PJ17_06470

50. Methanol Hydrogen Peroxide Oxidoreductase (rxn31397_c), EC 1.11.1.21, 1.11.1.6, 1.11.1.7
   H2O2 + Methanol → Formaldehyde + 2 H2O  (cytosol)
   Genes: cju:C8J_1303

51. Atp:L-Selenomethione S-Adenosyltransferase (rxn03264_c), EC 2.5.1.6
   H2O + ATP + Selenomethionine ⇌ Se-Adenosylselenomethionine + Phosphate + PPi + H+  (cytosol)
   Genes: cje:Cj1096c

52. Plastoquinol:oxidized-plastocyanin oxidoreductase (rxn12059_c), EC 1.10.9.1
   Plastoquinol-9 + 2 Oxidized plastocyanin ⇌ Plastoquinone A + 2 Reduced plastocyanin + 2 H+  (cytosol)
   Genes: gme:Gmet_1922

53. Plastoquinol:oxidized-plastocyanin oxidoreductase (rxn11995_c), EC 1.10.9.1
   Plastoquinol-1 + 2 Oxidized plastocyanin ⇌ Plastoquinone-1 + 2 H+ + 2 Reduced plastocyanin  (cytosol)
   Genes: gme:Gmet_1922

54. [enzyme]-S-sulfanylcysteine:tRNA-uridine sulfurtransferase(ATP-hydrolysing) (rxn14132_c), EC 2.8.1.4
   tRNA uridine + C15812 + ATP ⇌ tRNA containing s2U + C15811 + PPi + AMP  (cytosol)
   Genes: cjl:PJ17_08515 or cje:Cj0053c

55. dCMP deaminase (CMP) (rxn10054_c), EC 3.5.4.12
   H2O + CMP + H+ → NH3 + UMP  (cytosol)

56. Cofactor Pool (cofactor_rxn)
   0.005 Folate + 0.005 Mn2+ + 0.005 Mg + 0.005 Na+ + 0.005 Ca2+ + 0.005 K+ + 0.005 Cl- + 0.005 BIOT + 0.005 PAN + 0.005 Pyridoxol + 0.005 Nicotinamide + 0.005 ABEE + 0.005 Riboflavin + 0.005 Thiamin + 0.005 Co2+ + 0.005 Fe2+ + 0.005 Acetyl-CoA + 0.0005 CoA + 0.0005 FAD + 0.005 NAD + 0.005 NADH + 0.005 NADP + 0.005 NADPH + 0.005 ATP + 0.005 ADP + 0.5 Phosphate + 0.005 PPi + 0.005 GTP + 0.005 GDP → Cofactor Pool  (cytosol)

57. Glycerol-3-Phosphate: Acyl-Coa Acyltransferase (16:0) (rxn10202_c), EC 2.3.1.15
   H+ + Glycerol-3-phosphate + Palmitoyl-CoA → 1-hexadecanoyl-sn-glycerol 3-phosphate + CoA  (cytosol)

58. palmitoyl-1-acylglycerol-3-phosphate O-acyltransferase (rxn10211_c), EC 2.3.1.51
   Palmitoyl-CoA + 1-hexadecanoyl-sn-glycerol 3-phosphate → CoA + 1,2-dihexadecanoyl-sn-glycerol 3-phosphate  (cytosol)

59. Phosphatidate phosphatase (n-C16:0) (rxn09065_c), EC 3.1.3.4
   1,2-dihexadecanoyl-sn-glycerol 3-phosphate + H2O → 1,2-Diacyl-sn-glycerol dihexadecanoyl + Phosphate + H+  (cytosol)

60. palmitoyl-UDP-glucosyltransferase (monoglucosyl) (rxn10280_c)
   UDP-glucose + 1,2-Diacyl-sn-glycerol dihexadecanoyl → Monoglucosyl-1,2 dipalmitoylglycerol + UDP  (cytosol)

61. palmitoyl-UDP-glucosyltransferase (diglucosyl) (rxn10271_c)
   UDP-glucose + Monoglucosyl-1,2 dipalmitoylglycerol → Diglucosyl-1,2 dipalmitoylglycerol + UDP  (cytosol)

62. Lipid composition (lipid_rxn)
   0.005 Phosphatidylglycerophosphate ditetradecanoyl + 0.005 Phosphatidylglycerophosphate dihexadecanoyl + 0.005 Phosphatidylglycerol dioctadecanoyl + 0.005 Diglucosyl-1,2 dipalmitoylglycerol + 0.005 Diglucosyl-1,2 dimyristoylglycerol + 0.005 Monoglucosyl-1,2 dipalmitoylglycerol + 0.005 Monoglucosyl-1,2 dimyristoylglycerol → Lipid  (cytosol)

63. CDP-diacylglycerol synthetase (n-C16:0) (rxn08309_c), EC 2.7.7.41
   CTP + 1,2-dihexadecanoyl-sn-glycerol 3-phosphate → CDP-1,2-dihexadecanoylglycerol + PPi + H+  (cytosol)

64. Phosphatidylglycerol synthase (n-C16:0) (rxn09111_c), EC 2.7.8.5
   Glycerol-3-phosphate + CDP-1,2-dihexadecanoylglycerol → Phosphatidylglycerophosphate dihexadecanoyl + CMP  (cytosol)

65. L-Aspartate:ammonia ligase (ADP-forming) (rxn00339_c), EC 6.3.1.4
   ATP + NH3 + L-Aspartate → L-Asparagine + ADP + Phosphate + H+  (cytosol)

66. Nitrogen:(NAD) oxidoreductase (N2O-forming) (rxn11937_c), EC 1.7.99.6
   H2O + NAD + N2 → Nitrous oxide + NADH + H+  (cytosol)

67. Nitric Oxide Reductase [Nad(P), Nitrous Oxide-Forming] (rxn22397_c), EC 1.7.1.14
   H2O + Nitrous oxide + NAD(P)+ → H+ + 2 NO + NADH-P-OR-NOP  (cytosol)

68. Nitric Oxide,Nad(P)H:Oxygen Oxidoreductase (rxn20769_c), EC 1.14.12.17
   2 NO + NADH-P-OR-NOP + 2 O2 → NAD(P)+ + H+ + 2 Nitrate  (cytosol)

69. 4-amino-2-methyl-5-phosphomethylpyrimidine synthetase (rxn08131_c)
   H2O + NAD + AIR → NADH + 2 Formate + 3 H+ + 4-Amino-5-phosphomethyl-2-methylpyrimidine  (cytosol)

70. RNA transcription (rna_rxn)
   0.5 CTP + 0.5 UTP + 2 ATP + 0.5 GTP + H2O → RNA transcription + 2 ADP + 2 Phosphate + PPi  (cytosol)

71. Fatty Acid Biosynthesis (N-C18:0) (rxn10954_c)
   16 NADPH + 15 H+ + Acetoacetyl-ACP + 7 Malonyl-acyl-carrierprotein- → Octadecanoyl-ACP + 8 H2O + 16 NADP + 7 CO2 + 7 ACP  (cytosol)

72. glycerol-3-phosphate acyltransferase (C18:0) (rxn08551_c), EC 2.3.1.15
   H+ + Glycerol-3-phosphate + Octadecanoyl-ACP → 1-octadecanoyl-sn-glycerol 3-phosphate + ACP  (cytosol)

73. 1-octadecanoyl-sn-glycerol 3-phosphate O-acyltransferase (n-C18:0) (rxn08088_c), EC 2.3.1.51
   1-octadecanoyl-sn-glycerol 3-phosphate + 2 H+ + Octadecanoyl-ACP → 1,2-dioctadecanoyl-sn-glycerol 3-phosphate + ACP  (cytosol)

74. CDP-diacylglycerol synthetase (n-C18:0) (rxn08311_c), EC 2.7.7.41
   1,2-dioctadecanoyl-sn-glycerol 3-phosphate + CTP → CDP-1,2-dioctadecanoylglycerol + PPi + H+  (cytosol)

75. Phosphatidylglycerol synthase (n-C18:0) (rxn09113_c), EC 2.7.8.5
   Glycerol-3-phosphate + CDP-1,2-dioctadecanoylglycerol → Phosphatidylglycerophosphate dioctadecanoyl + CMP  (cytosol)

76. phosphatidylglycerol phosphate phosphatase (n-C18:0) (rxn09106_c), EC 3.1.3.27
   H2O + Phosphatidylglycerophosphate dioctadecanoyl → Phosphatidylglycerol dioctadecanoyl + Phosphate + H+  (cytosol)

77. DNA replication (dna_rxn)
   dATP + 0.5 dCTP + TTP + 0.5 dGTP + 4 ATP + H2O → DNA replication + 4 ADP + 4 Phosphate + PPi  (cytosol)

78. Arginase (rxn30090_c)
   H2O + L-Arginine → Urea + 2,5-Diaminopentanoate  (cytosol)

79. Sodium Pump (rxn18910_c), EC 3.6.3.9, 7.2.2.l
   3 Na+ [extracellular] + H2O [extracellular] + ATP [cytosol] + 2 K+ [extracellular] → ADP [cytosol] + Phosphate [cytosol] + H+ [cytosol] + 2 K+ [cytosol] + 3 Na+ [cytosol]

80. glycerol-3-phosphate acyltransferase (C14:0) (rxn08547_c), EC 2.3.1.15
   Glycerol-3-phosphate + Myristoyl-ACP → ACP + 1-tetradecanoyl-sn-glycerol 3-phosphate  (cytosol)

81. 1-tetradecanoyl-sn-glycerol 3-phosphate O-acyltransferase (n-C14:0) (rxn08084_c), EC 2.3.1.51
   1-tetradecanoyl-sn-glycerol 3-phosphate + H+ + Myristoyl-ACP → 1,2-ditetradecanoyl-sn-glycerol 3-phosphate + ACP  (cytosol)

82. Phosphatidate phosphatase (n-C14:0) (rxn09063_c), EC 3.1.3.4
   H2O + 1,2-ditetradecanoyl-sn-glycerol 3-phosphate → 1,2-Diacyl-sn-glycerol ditetradecanoyl + Phosphate + H+  (cytosol)

83. myristoyl-UDP-glucosyltransferase (monoglucosyl) (rxn10281_c)
   UDP-glucose + 1,2-Diacyl-sn-glycerol ditetradecanoyl → Monoglucosyl-1,2 dimyristoylglycerol + UDP  (cytosol)

84. myristoyl-UDP-glucosyltransferase (diglucosyl) (rxn10272_c)
   UDP-glucose + Monoglucosyl-1,2 dimyristoylglycerol → Diglucosyl-1,2 dimyristoylglycerol + UDP  (cytosol)

85. CDP-diacylglycerol synthetase (n-C14:0) (rxn08307_c), EC 2.7.7.41
   CTP + 1,2-ditetradecanoyl-sn-glycerol 3-phosphate → CDP-1,2-ditetradecanoylglycerol + PPi + H+  (cytosol)

86. Phosphatidylglycerol synthase (n-C14:0) (rxn09109_c), EC 2.7.8.5
   Glycerol-3-phosphate + CDP-1,2-ditetradecanoylglycerol → CMP + Phosphatidylglycerophosphate ditetradecanoyl  (cytosol)

87. Acetyl-Coa Carboxylase (Biotin-Dependent) (rxn34705_c), EC 6.4.1.2
   Carboxybiotin-carboxyl-carrier protein + Acetyl-CoA ⇌ Malonyl-CoA + Holo-[carboxylase]  (cytosol)
   Genes: cjl:PJ17_02185 or cje:Cj0127c

88. biotin carboxylase (rxn34708_c), EC 6.3.4.14
   ATP + H2CO3 + Holo-[carboxylase] ⇌ ADP + Phosphate + H+ + Carboxybiotin-carboxyl-carrier protein  (cytosol)
   Genes: cjl:PJ17_06840